Purine catabolism in Acinetobacter baumannii OIFC047
Subsystem of AGORA2 Acinetobacter baumannii OIFC047, a genome-scale metabolic model of Acinetobacter baumannii OIFC047, version 2.01. It holds 13 reactions and 13 genes.

1. 5aizc decarboxylase (5AIZCDC), EC 4.1.1.21
   5-amino-1-(5-phospho-D-ribosyl)imidazole-4-carboxylate + H+ → 5-amino-1-(5-phospho-D-ribosyl)imidazole + CO2  (cytosol)
   Genes: (ACIN5047_RS07725 and ACIN5047_RS07730) or ACIN5047_RS07730 or ACIN5047_RS07725
   MetaNetX MNXR81638

2. Adenosine Deaminase (ADA), EC 3.5.4.4
   Adenosine + H2O + H+ → Inosine + Ammonium  (cytosol)
   Genes: ACIN5047_RS10040 or ACIN5047_RS09055
   Rhea 24411; KEGG R01560; MetaNetX MNXR95432

3. Purine-Nucleoside Phosphorylase (Inosine) (PUNP5), EC 2.4.2.1, 2.4.2.15
   Inosine + phosphate ⇌ Hypoxanthine + alpha-D-Ribose 1-phosphate  (cytosol)
   Genes: ACIN5047_RS19575
   Rhea 27649; KEGG R01863; MetaNetX MNXR103347

4. Purine-Nucleoside Phosphorylase (Deoxyinosine) (PUNP6), EC 2.4.2.1, 2.4.2.4
   Deoxyinosine + phosphate ⇌ 2-Deoxy-D-ribose 1-phosphate + Hypoxanthine  (cytosol)
   Genes: ACIN5047_RS19575
   Rhea 27753; KEGG R02748; MetaNetX MNXR103348

5. Purine-Nucleoside Phosphorylase (Deoxyadenosine) (PUNP2), EC 2.4.2.1
   2-deoxyadenosine + phosphate ⇌ 2-Deoxy-D-ribose 1-phosphate + Adenine  (cytosol)
   Genes: ACIN5047_RS19575
   Rhea 27745; KEGG R02557; MetaNetX MNXR103344

6. Purine-Nucleoside Phosphorylase (Deoxyguanosine) (PUNP4), EC 2.4.2.1, 2.4.2.4
   Deoxyguanosine + phosphate ⇌ 2-Deoxy-D-ribose 1-phosphate + Guanine  (cytosol)
   Genes: ACIN5047_RS19575
   Rhea 27741; KEGG R01969; MetaNetX MNXR103346

7. Guanine Deaminase (GUAD), EC 3.5.4.3
   Guanine + H2O + H+ → Ammonium + Xanthine  (cytosol)
   Genes: ACIN5047_RS07680
   Rhea 14668; KEGG R01676; MetaNetX MNXR100464

8. xanthine phosphoribosyltransferase (XPPT), EC 2.4.2.22, 2.4.2.8
   5-Phospho-alpha-D-ribose 1-diphosphate + Xanthine → Diphosphate + Xanthosine 5-phosphate  (cytosol)
   Genes: ACIN5047_RS07670 or ACIN5047_RS04900
   KEGG R02142; MetaNetX MNXR105243

9. Xanthine:NAD+ Oxidoreductase (r0502), EC 1.17.1.4
   H2O + NAD+ + Xanthine → H+ + NADH + Urate  (cytosol)
   Genes: ACIN5047_RS16090 and ACIN5047_RS16095 and ACIN5047_RS16095
   MetaNetX MNXR5348

10. Purine-Nucleoside Phosphorylase (Guanosine) (PUNP3), EC 2.4.2.1, 2.4.2.15
   Guanosine + phosphate ⇌ Guanine + alpha-D-Ribose 1-phosphate  (cytosol)
   Genes: ACIN5047_RS19575
   Rhea 13236; KEGG R02147; MetaNetX MNXR103345

11. Allantoate amidinohydrolase (ALLTAH), EC 3.5.3.4
   allantoate + H2O ⇌ (-)-Ureidoglycolate + Urea  (cytosol)
   Genes: ACIN5047_RS19855
   MetaNetX MNXR665

12. (S)(+)-Allantoin racemase (ALLTNR)
   Allantoin ⇌ (R)-Allantoin  (cytosol)
   Genes: ACIN5047_RS06150
   MetaNetX MNXR93803

13. 5-Nucleotidase (IMP) (NTD11), EC 3.1.3.5, 3.1.3.99
   H2O + IMP → Inosine + phosphate  (cytosol)
   Genes: ACIN5047_RS11940
   Rhea 27721; KEGG R01126; MetaNetX MNXR102030